One subsystem of AGORA2 Escherichia coli BW2952, a genome-scale metabolic model of Escherichia coli BW2952, version 2.01: 26 reactions and 33 genes.

- trans-Cinnamate + proton + Nicotinamide adenine dinucleotide - reduced + O2 => cis-3-(3-carboxyethenyl)-3,5-cyclohexadiene-1,2-diol + Nicotinamide adenine dinucleotide in the cytosol. Cinnamate dioxygenase (EC 1.14.12.19, 1.14.12.-), encoded by BWG_RS12675 or BWG_RS12680. MetaNetX MNXR1169.
- cis-3-(3-carboxyethenyl)-3,5-cyclohexadiene-1,2-diol + Nicotinamide adenine dinucleotide => 2,3-dihydroxicinnamic acid + proton + Nicotinamide adenine dinucleotide - reduced in the cytosol. 2,3-dihydroxycinnamate dehydrogenase (EC 1.3.1.87), encoded by BWG_RS12690. MetaNetX MNXR1546.
- D-Erythrose 4-phosphate + Water + Phosphoenolpyruvate => 2-Dehydro-3-deoxy-D-arabino-heptonate 7-phosphate + hydrogenphosphate in the cytosol. 3-deoxy-D-arabino-heptulosonate 7-phosphate synthetase (EC 4.1.2.15), encoded by unknown gene and (BWG_RS08380 or BWG_RS13020 or BWG_RS03450) and unknown gene. MetaNetX MNXR1486.
- 2-Dehydro-3-deoxy-D-arabino-heptonate 7-phosphate => 3-Dehydroquinate + hydrogenphosphate in the cytosol. 3-dehydroquinate synthase (EC 4.2.3.4), encoded by BWG_RS17015 or WP_000439848.1. MetaNetX MNXR1594.
- 3-Dehydroquinate => 3-Dehydroshikimate + Water in the cytosol. 3-dehydroquinate dehydratase, irreversible (EC 4.2.1.10), encoded by BWG_RS08315. MetaNetX MNXR55233.
- 3-Dehydroshikimate + proton + Nicotinamide adenine dinucleotide phosphate - reduced <=> Nicotinamide adenine dinucleotide phosphate + Shikimate in the cytosol. shikimate dehydrogenase (EC 1.1.1.25), encoded by BWG_RS16470 or BWG_RS08310 or WP_000451243.1 or WP_000383469.1. MetaNetX MNXR55917.
- Nicotinamide adenine dinucleotide + Shikimate <=> 3-Dehydroshikimate + proton + Nicotinamide adenine dinucleotide - reduced in the cytosol. shikimate:NAD+ 3-oxidoreductase, encoded by WP_000383469.1.
- ATP + Shikimate => ADP + proton + Shikimate 5-phosphate in the cytosol. shikimate kinase (EC 2.7.1.71), encoded by 595496.3.3365_1.peg. MetaNetX MNXR4842.
- Phosphoenolpyruvate + Shikimate 5-phosphate <=> 5-O-(1-Carboxyvinyl)-3-phosphoshikimate + hydrogenphosphate in the cytosol. 3-phosphoshikimate 1-carboxyvinyltransferase (EC 2.5.1.19), encoded by 595496.3.837_6.peg. MetaNetX MNXR4464.
- 5-O-(1-Carboxyvinyl)-3-phosphoshikimate => chorismate + hydrogenphosphate in the cytosol. chorismate synthase (EC 4.2.3.5), encoded by 595496.3.2307.peg. MetaNetX MNXR1160.
- chorismate => Prephenate in the cytosol. chorismate mutase (EC 5.4.99.5), encoded by 595496.3.2578_10_13.peg or 595496.3.2579_10_23.peg or 595496.3.380_10.peg. MetaNetX MNXR1159.
- L-Arogenate + 2-Oxoglutarate <=> L-glutamate + Prephenate in the cytosol. L-arogenate aminotransferase, encoded by BWG_RS15415 or WP_001301395.1.
- 2-Oxoglutarate + L-phenylalanine <=> L-glutamate + keto-phenylpyruvate in the cytosol. Phenylalanine Transaminase (EC 2.6.1.1, 2.6.1.42, 2.6.1.5, 2.6.1.57, 2.6.1.58, 2.6.1.9), encoded by 595496.3.1988_20.peg or 595496.3.4119_16.peg or 595496.3.858_21.peg. Rhea 25155; KEGG R00694; MetaNetX MNXR102631.
- L-Arogenate + Oxaloacetate <=> L-aspartate + Prephenate in the cytosol. L-arogenate:2-oxoglutarate aminotransferase (EC 2.6.1.57), encoded by 595496.3.1988_20.peg or 595496.3.4119_16.peg or 595496.3.858_21.peg. MetaNetX MNXR8691.
- proton + Prephenate => Carbon dioxide + Water + keto-phenylpyruvate in the cytosol. prephenate dehydratase (EC 4.2.1.51), encoded by 595496.3.2578_10_13.peg. MetaNetX MNXR4404.
- Nicotinamide adenine dinucleotide phosphate + Quinate <=> 3-Dehydroquinate + proton + Nicotinamide adenine dinucleotide phosphate - reduced in the cytosol. L-quinate:NADP+ 3-oxidoreductase, encoded by WP_000383469.1.
- Nicotinamide adenine dinucleotide + Quinate <=> 3-Dehydroquinate + proton + Nicotinamide adenine dinucleotide - reduced in the cytosol. Quinate:NAD+ 5-oxidoreductase, encoded by WP_000383469.1.
- Water + 2-Oxopent-4-enoate => 4-Hydroxy-2-oxopentanoate in the cytosol. 2-oxopent-4-enoate hydratase (EC 4.2.1.80), encoded by WP_012738263.1. MetaNetX MNXR69594.
- 4-Hydroxy-2-oxopentanoate => Acetaldehyde + Pyruvate in the cytosol. 4-hydroxy-2-oxopentanoate aldolase (EC 4.1.3.39), encoded by (BWG_RS01350 or WP_001013499.1) or (BWG_RS01350 or WP_001013499.1). MetaNetX MNXR2997.
- proton + L-phenylalanine => Carbon dioxide + 2-phenylethanamine in the cytosol. L-Phenylalanine Carboxy-Lyase (EC 4.1.1.28, 4.1.1.53), encoded by BWG_RS20015 or WP_001005586.1. Rhea 19720; KEGG R00699; MetaNetX MNXR102650.
- proton + Nicotinamide adenine dinucleotide - reduced + O2 + Phenylpropanoate => cis-3-(3-carboxyethyl)-3,5-cyclohexadiene-1,2-diol + Nicotinamide adenine dinucleotide in the cytosol. Phenylpropanoate Dioxygenase (EC 1.14.12.19), encoded by BWG_RS12675 or BWG_RS12680 or (BWG_RS12695 and BWG_RS12685). MetaNetX MNXR4410.
- cis-3-(3-carboxyethyl)-3,5-cyclohexadiene-1,2-diol + Nicotinamide adenine dinucleotide => 3-(2,3-Dihydroxyphenyl)propanoate + proton + Nicotinamide adenine dinucleotide - reduced in the cytosol. 2,3-dihydroxyphenylpropionate dehydrogenase (EC 1.3.1.87), encoded by BWG_RS12690. MetaNetX MNXR1582.
- Water + Nicotinamide adenine dinucleotide + phenylacetaldehyde => 2 proton + Nicotinamide adenine dinucleotide - reduced + phenylacetate in the cytosol. Phenylacetaldehyde:NAD+ Oxidoreductase Phenylalanine Metabolism Styrene Degradation (EC 1.2.1.5), encoded by BWG_RS06730. MetaNetX MNXR652.
- ATP + Coenzyme A + phenylacetate => AMP + phenylacetyl-CoA(4-) + Diphosphate in the cytosol. Phenylacetate Coenzyme A Ligase (EC 6.2.1.30), encoded by BWG_RS06795. Rhea 20959; KEGG R02539; MetaNetX MNXR102315.
- Water + O2 + phenylacetyl-CoA(4-) => cis-dihydrodiol derivative of phenylacetyl-CoA in the cytosol. predicted multicomponent oxygenase/reductase subunit for phenylacetic acid degradation (EC 1.14.13.149), no gene assigned.
- Coenzyme A + cis-dihydrodiol derivative of phenylacetyl-CoA + Water => Acetyl-CoA + 3-hydroxyadipyl-CoA in the cytosol. Beta-ketoadipyl-CoA thiolase (EC 2.3.1.16), no gene assigned.

Genes: 595496.3.2578_10_13.peg, 595496.3.2579_10_23.peg, 595496.3.380_10.peg, 595496.3.2307.peg, BWG_RS12675, BWG_RS12680, BWG_RS08380, BWG_RS13020, BWG_RS03450, BWG_RS12690, BWG_RS17015, WP_000439848.1, BWG_RS08315, BWG_RS01350, WP_001013499.1, BWG_RS15415, WP_001301395.1, 595496.3.1988_20.peg, 595496.3.4119_16.peg, 595496.3.858_21.peg, WP_012738263.1, BWG_RS06795, BWG_RS20015, WP_001005586.1, BWG_RS12695, BWG_RS12685, 595496.3.837_6.peg, WP_000383469.1, BWG_RS16470, BWG_RS08310, WP_000451243.1, 595496.3.3365_1.peg, BWG_RS06730

Subsystem: Phenylalanine metabolism